AGORA2 Staphylococcus aureus M0104: Fatty acid oxidation
Organism: Staphylococcus aureus M0104
9 reactions and 8 genes.

1. acetyl-CoA C-acyltransferase (butanoyl-CoA) (r) (ACACT2r), EC 2.3.1.16
   Acetyl-CoA + Butanoyl-CoA <-> 3-Oxohexanoyl-CoA + CoA  (cytosol)
   Genes: (B952_RS10335 or B952_RS08655 or B952_RS09250) or (B952_RS09250 or B952_RS10335)

2. acetyl-CoA C-acyltransferase (hexanoyl-CoA) (r) (ACACT3r), EC 2.3.1.16
   Acetyl-CoA + Hexanoyl-CoA (n-C6:0CoA) <-> 3-Oxooctanoyl-CoA + CoA  (cytosol)
   Genes: B952_RS09250 or B952_RS08655 or B952_RS10335

3. acetyl-CoA C-acyltransferase (octanoyl-CoA) (r) (ACACT4r), EC 2.3.1.16
   Acetyl-CoA + Octanoyl-CoA (n-C8:0CoA) <-> 3-Oxodecanoyl-CoA + CoA  (cytosol)
   Genes: B952_RS10335 or B952_RS08655 or B952_RS09250

4. acetyl-CoA C-acyltransferase (decanoyl-CoA) (r) (ACACT5r), EC 2.3.1.16
   Acetyl-CoA + Decanoyl-CoA (n-C10:0CoA) <-> 3-Oxododecanoyl-CoA + CoA  (cytosol)
   Genes: B952_RS09250 or B952_RS08655 or B952_RS10335

5. acetyl-CoA C-acyltransferase (dodecanoyl-CoA) (r) (ACACT6r), EC 2.3.1.16
   Acetyl-CoA + Dodecanoyl-CoA (n-C12:0CoA) <-> 3-Oxotetradecanoyl-CoA + CoA  (cytosol)
   Genes: B952_RS09250 or B952_RS10335 or B952_RS08655

6. acetyl-CoA C-acyltransferase (tetradecanoyl-CoA) (r) (ACACT7r), EC 2.3.1.16
   Acetyl-CoA + Tetradecanoyl-CoA (n-C14:0CoA) <-> 3-oxopalmitoyl-CoA(4-) + CoA  (cytosol)
   Genes: B952_RS08655 or B952_RS10335 or B952_RS09250

7. Acetyl Coenzyme A Carboxylase (ACCOAC), EC 6.4.1.2
   Acetyl-CoA + ATP + Bicarbonate -> ADP + H+ + Malonyl-CoA + phosphate  (cytosol)
   Genes: B952_RS15815 or B952_RS15820

8. Malonyl Coenzyme A-Acp Transacylase (MCOATA), EC 2.3.1.85
   acyl carrier protein + Malonyl-CoA <-> CoA + Malonyl-[acyl-carrier protein]  (cytosol)
   Genes: B952_RS13445

9. Acetyl Coenzyme A Acp Transacylase (ACOATA), EC 2.3.1.38
   acyl carrier protein + Acetyl-CoA <-> Acetyl-ACP + CoA  (cytosol)
   Genes: B952_RS12270 and B952_RS12275